# Porphyrin metabolism - Ralstonia solanacearum Po82
KEGG pathway rsn00860
Organism: Ralstonia solanacearum Po82 (Prokaryotes > Bacteria > Betaproteobacteria > Ralstonia)
Genes are placed on KEGG's reference pathway by orthology. The organism may not use every step.
Class: Metabolism > Metabolism of cofactors and vitamins

[Heme biosynthesis, plants and bacteria, glutamate => heme (module M00121, complete in this genome)]
1. L-Glutamate => L-Glutamyl-tRNA(Glu). tRNA(Glu) + L-Glutamate + ATP <=> L-Glutamyl-tRNA(Glu) + Diphosphate + AMP (R05578, EC 6.1.1.17). Catalysed by glutamyl-tRNA synthetase: gltX (RSPO_c02191).
2. L-Glutamyl-tRNA(Glu) => (S)-4-Amino-5-oxopentanoate. L-Glutamyl-tRNA(Glu) + NADPH + H+ <=> (S)-4-Amino-5-oxopentanoate + tRNA(Glu) + NADP+ (R04109, EC 1.2.1.70). Catalysed by glutamyl-tRNA reductase: hemA (RSPO_c00607).
3. (S)-4-Amino-5-oxopentanoate => 5-Aminolevulinate. 5-Aminolevulinate <=> (S)-4-Amino-5-oxopentanoate (R02272, EC 5.4.3.8). Catalysed by glutamate-1-semialdehyde 2,1-aminomutase: hemL (RSPO_c02704).
4. 5-Aminolevulinate => Porphobilinogen. 2 5-Aminolevulinate <=> Porphobilinogen + 2 H2O (R00036, EC 4.2.1.24). Catalysed by porphobilinogen synthase: hemB (RSPO_c00507).
5. Porphobilinogen => Hydroxymethylbilane. 4 Porphobilinogen + H2O <=> Hydroxymethylbilane + 4 Ammonia (R00084, EC 2.5.1.61). Catalysed by hydroxymethylbilane synthase: hemC (RSPO_c01098).
6. Hydroxymethylbilane => Uroporphyrinogen III. Hydroxymethylbilane <=> Uroporphyrinogen III + H2O (R03165, EC 4.2.1.75). Catalysed by uroporphyrinogen III methyltransferase / synthase: hemX (RSPO_c01099).
7. Uroporphyrinogen III => Coproporphyrinogen III. Uroporphyrinogen III <=> Coproporphyrinogen III + 4 CO2 (R03197, EC 4.1.1.37). Catalysed by uroporphyrinogen decarboxylase: hemE (RSPO_c00142).
8. Coproporphyrinogen III => Protoporphyrinogen IX. Coproporphyrinogen III + Oxygen <=> Protoporphyrinogen IX + 2 CO2 + 2 H2O (R03220, EC 1.3.3.3). Catalysed by coproporphyrinogen III oxidase: hemF (RSPO_c01242). Alternatively: Coproporphyrinogen III + 2 S-Adenosyl-L-methionine <=> Protoporphyrinogen IX + 2 CO2 + 2 L-Methionine + 2 5'-Deoxyadenosine (R06895, EC 1.3.98.3). Catalysed by oxygen-independent coproporphyrinogen III oxidase: hemN (RSPO_c00174).
9. Protoporphyrinogen IX => Protoporphyrin. Protoporphyrinogen IX + 3 Acceptor <=> Protoporphyrin + 3 Reduced acceptor (R12605, EC 1.3.99.-). Catalysed by protoporphyrinogen IX oxidase: RSPO_c00760.
10. Protoporphyrin => Heme. Protoporphyrin + Fe2+ <=> Heme + 2 H+ (R00310, EC 4.98.1.1). Catalysed by protoporphyrin/coproporphyrin ferrochelatase: hemH (RSPO_c00858).

[Cobalamin biosynthesis, cobyrinate a,c-diamide => cobalamin (module M00122, complete in this genome)]
1. Cob(II)yrinate a,c diamide => Adenosyl cobyrinate a,c diamide. 2 ATP + 2 Cob(II)yrinate a,c diamide + [Reduced NADPH---hemoprotein reductase] <=> 2 Triphosphate + 2 Adenosyl cobyrinate a,c diamide + [Oxidized NADPH---hemoprotein reductase] (R12184, EC 2.5.1.17). Catalysed by cob(I)alamin adenosyltransferase: RSPO_c00836; cob(I)alamin adenosyltransferase: cobA (RSPO_m00964).
2. Adenosyl cobyrinate a,c diamide => Adenosyl cobyrinate hexaamide. Adenosyl cobyrinate a,c diamide + 4 L-Glutamine + 4 ATP + 4 H2O <=> Adenosyl cobyrinate hexaamide + 4 L-Glutamate + 4 Orthophosphate + 4 ADP (R05225, EC 6.3.5.10). Catalysed by adenosylcobyric acid synthase: cobQ (RSPO_c01058).
3. Adenosyl cobyrinate hexaamide => Adenosyl cobinamide. ATP + Adenosyl cobyrinate hexaamide + (R)-1-Aminopropan-2-ol <=> ADP + Orthophosphate + Adenosyl cobinamide (R07302, EC 6.3.1.10). Catalysed by cobalamin biosynthesis protein CobC: cobC (RSPO_c01055); adenosylcobinamide-phosphate synthase: cobD (RSPO_c01057), RSPO_c02419.
4. Adenosyl cobinamide => Adenosyl cobinamide phosphate. Adenosyl cobinamide + ATP <=> Adenosyl cobinamide phosphate + ADP (R05221, EC 2.7.1.156). Catalysed by adenosylcobinamide kinase / adenosylcobinamide-phosphate guanylyltransferase: cobU (RSPO_c01056). Alternatively: Adenosyl cobinamide + GTP <=> Adenosyl cobinamide phosphate + GDP (R06558, EC 2.7.1.156). Catalysed by adenosylcobinamide kinase / adenosylcobinamide-phosphate guanylyltransferase: cobU.
  Alternative to steps 3-4: Adenosyl cobyrinate hexaamide => Adenosyl cobinamide phosphate. Adenosyl cobyrinate hexaamide + D-1-Aminopropan-2-ol O-phosphate + ATP <=> Adenosyl cobinamide phosphate + ADP + Orthophosphate (R06529, EC 6.3.1.10). Catalysed by cobalamin biosynthesis protein CobC: cobC; adenosylcobinamide-phosphate synthase: cobD, RSPO_c02419.
5. Adenosyl cobinamide phosphate => Adenosine-GDP-cobinamide. Adenosyl cobinamide phosphate + GTP <=> Adenosine-GDP-cobinamide + Diphosphate (R05222, EC 2.7.7.62). Catalysed by adenosylcobinamide kinase / adenosylcobinamide-phosphate guanylyltransferase: cobU.
6. New starting compound: Dimethylbenzimidazole => N1-(5-Phospho-alpha-D-ribosyl)-5,6-dimethylbenzimidazole. Nicotinate D-ribonucleotide + Dimethylbenzimidazole <=> Nicotinate + N1-(5-Phospho-alpha-D-ribosyl)-5,6-dimethylbenzimidazole + H+ (R04148, EC 2.4.2.21). Catalysed by nicotinate-nucleotide--dimethylbenzimidazole phosphoribosyltransferase: cobT (RSPO_c01051).
7. N1-(5-Phospho-alpha-D-ribosyl)-5,6-dimethylbenzimidazole => alpha-Ribazole. N1-(5-Phospho-alpha-D-ribosyl)-5,6-dimethylbenzimidazole + H2O <=> alpha-Ribazole + Orthophosphate (R04594, EC 3.1.3.73). Catalysed by alpha-ribazole phosphatase: RSPO_c01053.
8. Adenosine-GDP-cobinamide + alpha-Ribazole => Cobamide coenzyme. Cobamide coenzyme + GMP <=> Adenosine-GDP-cobinamide + alpha-Ribazole (R05223, EC 2.7.8.26). Catalysed by adenosylcobinamide-GDP ribazoletransferase: cobS (RSPO_c01052).

[Cobalamin biosynthesis, anaerobic, uroporphyrinogen III => sirohydrochlorin => cobyrinate a,c-diamide (module M00924, partly present)]
1. Uroporphyrinogen III => Precorrin 2. 2 S-Adenosyl-L-methionine + Uroporphyrinogen III <=> 2 S-Adenosyl-L-homocysteine + Precorrin 2 (R03194, EC 2.1.1.107). Catalysed by uroporphyrin-III C-methyltransferase: cysG (RSPO_c01031); uroporphyrinogen III methyltransferase / synthase: hemX.
2. Precorrin 2 => Sirohydrochlorin. Reaction R03947. No gene is listed for this step.
3. Sirohydrochlorin => Cobalt-sirohydrochlorin. Sirohydrochlorin + Cobalt ion <=> Cobalt-sirohydrochlorin + 2 H+ (R05807, EC 4.99.1.3). Catalysed by sirohydrochlorin cobaltochelatase: cbiX (RSPO_c01033).
4. Cobalt-sirohydrochlorin => Cobalt-factor III. Cobalt-sirohydrochlorin + S-Adenosyl-L-methionine <=> Cobalt-factor III + S-Adenosyl-L-homocysteine (R05808, EC 2.1.1.151). Catalysed by precorrin-2/cobalt-factor-2 C20-methyltransferase: cbiL (RSPO_m00969).
5. Cobalt-factor III => Cobalt-precorrin 4. Reaction R11580. No gene is listed for this step.
6. Cobalt-precorrin 4 => Cobalt-precorrin 5A. Cobalt-precorrin 4 + S-Adenosyl-L-methionine <=> Cobalt-precorrin 5A + S-Adenosyl-L-homocysteine (R05810, EC 2.1.1.271). Catalysed by precorrin-4/cobalt-precorrin-4 C11-methyltransferase: cbiF (RSPO_m00968).
7. Cobalt-precorrin 5A => Cobalt-precorrin 5B. Cobalt-precorrin 5A + H2O <=> Cobalt-precorrin 5B + Acetaldehyde (R07772, EC 3.7.1.12). Catalysed by cobalt-precorrin 5A hydrolase: cbiG (RSPO_m00967).
8. Cobalt-precorrin 5B => Cobalt-precorrin 6. Cobalt-precorrin 5B + S-Adenosyl-L-methionine <=> Cobalt-precorrin 6 + S-Adenosyl-L-homocysteine (R07773, EC 2.1.1.195). Catalysed by cobalt-precorrin-5B (C1)-methyltransferase: cbiD (RSPO_m00970).
9. Cobalt-precorrin 6 => Cobalt-dihydro-precorrin 6. Reaction R05812. No gene is listed for this step.
10. Cobalt-dihydro-precorrin 6 => Cobalt-precorrin 7. Reaction R07774. No gene is listed for this step.
11. Cobalt-precorrin 7 => Cobalt-precorrin 8. Cobalt-precorrin 7 + S-Adenosyl-L-methionine <=> Cobalt-precorrin 8 + S-Adenosyl-L-homocysteine (R07775, EC 2.1.1.289). Catalysed by cobalt-precorrin-7 (C5)-methyltransferase: cobL (RSPO_m00972).
12. Cobalt-precorrin 8 => Cobyrinate. Reaction R05814. No gene is listed for this step.
13. Cobyrinate => Cob(II)yrinate a,c diamide. Cobyrinate + 2 L-Glutamine + 2 ATP + 2 H2O <=> Cob(II)yrinate a,c diamide + 2 L-Glutamate + 2 ADP + 2 Orthophosphate (R05815, EC 6.3.5.11). Catalysed by cobyrinic acid a,c-diamide synthase: cobB (RSPO_m00963).

[Further reactions]
  Precorrin 2 => Precorrin 3A. S-Adenosyl-L-methionine + Precorrin 2 <=> S-Adenosyl-L-homocysteine + Precorrin 3A + H+ (R03948, EC 2.1.1.130). Catalysed by precorrin-2/cobalt-factor-2 C20-methyltransferase: cbiL.
  Precorrin 4 => Precorrin 5. S-Adenosyl-L-methionine + Precorrin 4 <=> S-Adenosyl-L-homocysteine + Precorrin 5 (R05181, EC 2.1.1.133). Catalysed by precorrin-4/cobalt-precorrin-4 C11-methyltransferase: cbiF.
  Hydrogenobyrinate => Hydrogenobyrinate a,c diamide. Hydrogenobyrinate + 2 L-Glutamine + 2 ATP + 2 H2O <=> Hydrogenobyrinate a,c diamide + 2 Orthophosphate + 2 L-Glutamate + 2 ADP (R05224, EC 6.3.5.9). Catalysed by cobyrinic acid a,c-diamide synthase: cobB.
  Hydrogenobyrinate a,c diamide => Cob(II)yrinate a,c diamide. Hydrogenobyrinate a,c diamide + Cobalt ion + ATP + H2O <=> Cob(II)yrinate a,c diamide + Orthophosphate + ADP + H+ (R05227, EC 6.6.1.2). Catalysed by cobaltochelatase CobN: cobN (RSPO_m00974).
  Coproporphyrin III => Fe-coproporphyrin III. Fe-coproporphyrin III + 2 H+ <=> Coproporphyrin III + Fe2+ (R11329, EC 4.99.1.9). Catalysed by protoporphyrin/coproporphyrin ferrochelatase: hemH.
  Cob(I)yrinate a,c diamide => Adenosyl cobyrinate a,c diamide. Cob(I)yrinate a,c diamide + ATP <=> Adenosyl cobyrinate a,c diamide + Triphosphate (R05220, EC 2.5.1.17). Catalysed by cob(I)alamin adenosyltransferase: RSPO_c00836; cob(I)alamin adenosyltransferase: cobA.
  Uroporphyrinogen I => Coproporphyrinogen I. Uroporphyrinogen I <=> Coproporphyrinogen I + 4 CO2 (R04972, EC 4.1.1.37). Catalysed by uroporphyrinogen decarboxylase: hemE.
  Protoporphyrin => Magnesium protoporphyrin. ATP + Protoporphyrin + Magnesium cation + H2O <=> ADP + Orthophosphate + Magnesium protoporphyrin + 2 H+ (R03877, EC 6.6.1.1). Catalysed by magnesium chelatase subunit D: chlI (RSPO_m00973).
  Fe2+ => Fe3+. Oxygen + 4 Fe2+ + 4 H+ <=> 4 Fe3+ + 2 H2O (R00078, EC 1.16.3.1). Catalysed by bacterioferritin: bfr (RSPO_c03054).
  Heme => Heme O. Heme + H2O + trans,trans-Farnesyl diphosphate <=> Heme O + Diphosphate (R07411, EC 2.5.1.141). Catalysed by heme o synthase: ctaB (RSPO_c03032).
  Heme O => Heme A. Heme O + H2O + 2 Acceptor <=> Heme A + 2 Reduced acceptor (R07412, EC 1.17.99.9). Catalysed by heme a synthase: ctaA (RSPO_c03033).
  Cob(I)alamin => Cobamide coenzyme. ATP + Cob(I)alamin <=> Triphosphate + Cobamide coenzyme (R01492, EC 2.5.1.17). Catalysed by cob(I)alamin adenosyltransferase: RSPO_c00836; cob(I)alamin adenosyltransferase: cobA.
  Cobinamide => Adenosyl cobinamide. ATP + Cobinamide <=> Triphosphate + Adenosyl cobinamide (R07268, EC 2.5.1.17). Catalysed by cob(I)alamin adenosyltransferase: RSPO_c00836; cob(I)alamin adenosyltransferase: cobA.

[Modules complete in this genome]
  Heme biosynthesis, plants and bacteria, glutamate => heme (M00121)
  Cobalamin biosynthesis, cobyrinate a,c-diamide => cobalamin (M00122)
